One subsystem of Generated by homology with MetaCyc database (JunGeng/Microbiota-D3), a genome-scale metabolic model of Roseburia hominis: 3 reactions and 2 genes.

1. 2'-deoxycytidine deaminase, EC 3.5.4.5
   2'-deoxycytidine + H+ + H2O -> ammonium + 2'-deoxyuridine  (system)
   Genes: WP_044024919.1
   Rhea 13434; KEGG R02485

2. uracil phosphorylase;2'-deoxyuridine phosphorylase, EC 2.4.2.3, 2.4.2.2
   2'-deoxyuridine + phosphate <-> 2-deoxy-alpha-D-ribose 1-phosphate + uracil  (system)
   Genes: WP_052298546.1
   Rhea 22827; KEGG R02484

3. thymidine phosphorylase, EC 2.4.2.2, 2.4.2.4
   phosphate + thymidine <-> 2-deoxy-alpha-D-ribose 1-phosphate + thymine  (system)
   Genes: WP_052298546.1
   Rhea 16040; KEGG R01570

Genes: WP_044024919.1, WP_052298546.1

Subsystem: pyrimidine deoxyribonucleosides degradation